One subsystem of output_pathwaytools_LF82 (PaulineGHG/aucomana), a genome-scale metabolic model of an organism or community that the file does not name: 5 reactions and 6 genes.

1. UTP--glucose-1-phosphate uridylyltransferase
   α-D-glucopyranose 1-phosphate + H+ + UTP <=> UDP-α-D-glucose + diphosphate  (cytosol)
   Genes: (LF82_0793) or (LF82_0800)

2. glucokinase
   D-glucopyranose + ATP => D-glucopyranose 6-phosphate + ADP + H+  (cytosol)
   Genes: LF82_0842

3. glucose-6-phosphate isomerase
   D-glucopyranose 6-phosphate <=> β-D-fructofuranose 6-phosphate  (cytosol)
   Genes: LF82_1629

4. Phosphoglucomutase
   α-D-glucopyranose 1-phosphate <=> D-glucopyranose 6-phosphate  (cytosol)
   Genes: LF82_1632

5. 4-alpha-glucanotransferase
   a plant soluble heteroglycan + D-glucopyranose <=> a plant soluble heteroglycan + maltose  (cytosol)
   Genes: LF82_1264

Genes: LF82_0793, LF82_0800, LF82_0842, LF82_1629, LF82_1632, LF82_1264

Subsystem: sucrose biosynthesis II